One subsystem of AGORA2 Escherichia coli P0304777 9, a genome-scale metabolic model of Escherichia coli P0304777 9, version 2.01: 24 reactions and 19 genes.

1. 4-amino-4-deoxychorismate synthase, EC 2.6.1.85
   chorismate + L-glutamine => 4-amino-4-deoxychorismate + L-glutamate  (cytosol)
   Genes: 1116170.3.1939_22.peg or 1116170.3.3470_21.peg
   MetaNetX MNXR30623

2. 4-aminobenzoate synthase, EC 4.1.3.38
   4-amino-4-deoxychorismate => 4-Aminobenzoate + H+ + Pyruvate  (cytosol)
   Genes: 1116170.3.1191.peg
   MetaNetX MNXR467

3. dihydropteroate synthase, EC 2.5.1.15
   2-Amino-4-hydroxy-6-hydroxymethyl-7,8-dihydropteridine + 4-Aminobenzoate => Dihydropteroate + H2O  (cytosol)
   Genes: ECP03047779_RS17060
   MetaNetX MNXR1587

4. dihydrofolate synthase, EC 6.3.2.12
   ATP + Dihydropteroate + L-glutamate => ADP + 7,8-Dihydrofolate + H+ + phosphate  (cytosol)
   Genes: 1116170.3.2435_11_19.peg
   MetaNetX MNXR32670

5. dihydrofolate reductase, EC 1.5.1.3
   7,8-Dihydrofolate + NADP+ <=> Folate + NADPH  (cytosol)
   Genes: ECP03047779_RS08795 or ECP03047779_RS00225
   MetaNetX MNXR2269

6. Dihydrofolate Reductase, EC 1.5.1.3
   7,8-Dihydrofolate + H+ + NADPH <=> NADP+ + 5,6,7,8-Tetrahydrofolate  (cytosol)
   Genes: 1116170.3.44_12.peg
   Rhea 15012; KEGG R00939; MetaNetX MNXR97401

7. TetrahydrofolateL-glutamate gamma-ligase (ADP-forming), EC 6.3.2.17
   ATP + L-glutamate + 5,6,7,8-Tetrahydrofolate => ADP + H+ + phosphate + Tetrahydrofolyl-[Glu](2)  (cytosol)
   Genes: 1116170.3.2435_11_19.peg
   MetaNetX MNXR82872

8. dihydropteroate synthase, EC 2.5.1.15
   2-Amino-4-hydroxy-6-hydroxymethyl-7,8-dihydropteridine diphosphate + 4-Aminobenzoate => Dihydropteroate + Diphosphate  (cytosol)
   Genes: 1116170.3.3352.peg
   MetaNetX MNXR69004

9. Folylpolyglutamate Synthetase (10Fthf), EC 6.3.2.17
   10-Formyltetrahydrofolate + ATP + 4 L-glutamate => 10-formyltetrahydrofolate-[Glu](5) + ADP + 3 H2O + H+ + phosphate  (cytosol)
   Genes: ECP03047779_RS12395 and ECP03047779_RS12395
   MetaNetX MNXR81305

10. alkaline phosphatase (Dihydroneopterin), EC 3.1.3.1
   7,8-dihydroneopterin 3-triphosphate(4-) + 3 H2O => Dihydroneopterin + 2 H+ + 3 phosphate  (cytosol)
   Genes: ECP03047779_RS01890
   MetaNetX MNXR603

11. dihydroneopterin aldolase, EC 4.1.2.25
   Dihydroneopterin => 2-Amino-4-hydroxy-6-hydroxymethyl-7,8-dihydropteridine + glycolaldehyde  (cytosol)
   Genes: 1116170.3.3223_7.peg
   MetaNetX MNXR1567

12. 2-amino-4-hydroxy-6-hydroxymethyldihydropteridine diphosphokinase, EC 2.7.6.3
   2-Amino-4-hydroxy-6-hydroxymethyl-7,8-dihydropteridine + ATP => 2-Amino-4-hydroxy-6-hydroxymethyl-7,8-dihydropteridine diphosphate + AMP + H+  (cytosol)
   Genes: 1116170.3.144.peg
   MetaNetX MNXR55638

13. Meso-diaminopimelate D-dehydrogenase, EC 1.4.1.16
   meso-2,6-Diaminoheptanedioate + H2O + NADP+ <=> H+ + L-2-Amino-6-oxopimelate + NADPH + Ammonium  (cytosol)
   Genes: 1116170.3.2964.peg
   MetaNetX MNXR93769

14. Dihydroneopterin triphosphate pyrophosphatase, EC 3.6.1.-
   7,8-dihydroneopterin 3-triphosphate(4-) + H2O => Dihydroneopterin monophosphate + H+ + Diphosphate  (cytosol)
   MetaNetX MNXR1717

15. Dihydroneopterin monophosphate dephosphorylase, EC 3.6.1.-
   Dihydroneopterin monophosphate + H2O => Dihydroneopterin + phosphate  (cytosol)
   MetaNetX MNXR1716

16. 5-Formethyltetrahydrofolate Cyclo-Ligase, EC 6.3.3.2
   5-formyltetrahydrofolate(2-) + ATP => ADP + 5,10-Methenyltetrahydrofolate + phosphate  (cytosol)
   Genes: ECP03047779_RS15520
   Rhea 10491; KEGG R02301; MetaNetX MNXR99668

17. Methenyltetrahydrofolate Cyclohydrolase, EC 3.5.4.9
   H2O + 5,10-Methenyltetrahydrofolate <=> 10-Formyltetrahydrofolate + H+  (cytosol)
   Genes: ECP03047779_RS02595 and ECP03047779_RS02595
   Rhea 23703; KEGG R01655; MetaNetX MNXR101748

18. formyltetrahydrofolate deformylase, EC 3.5.1.10
   10-Formyltetrahydrofolate + H2O => Formate + H+ + 5,6,7,8-Tetrahydrofolate  (cytosol)
   Genes: ECP03047779_RS06940
   MetaNetX MNXR2317

19. Methylenetetrahydrofolate Dehydrogenase (NADP), EC 1.5.1.5
   5,10-Methylenetetrahydrofolate + NADP+ <=> 5,10-Methenyltetrahydrofolate + NADPH  (cytosol)
   Genes: ECP03047779_RS02595 and ECP03047779_RS02595
   Rhea 22815; KEGG R01220; MetaNetX MNXR101749

20. methylenetetrahydrofolate reductase NADPH2, EC 1.5.1.20
   5-Methyltetrahydrofolate + NADP+ <=> 2 H+ + 5,10-Methylenetetrahydrofolate + NADPH  (cytosol)
   Genes: ECP03047779_RS21100
   MetaNetX MNXR3645

21. GTP 7, 8-8, 9-Dihydrolase, EC 3.5.4.16
   GTP + H2O => Formamidopyrimidine nucleoside triphosphate  (cytosol)
   Genes: ECP03047779_RS11575
   MetaNetX MNXR2834

22. Formamidopyrimidine Nucleoside Triphosphate 7, 8-8, 9-Dihydrolase, EC 3.5.4.16
   Formamidopyrimidine nucleoside triphosphate + H2O => 2,5-Diaminopyrimidine nucleoside triphosphate + Formate + H+  (cytosol)
   Genes: ECP03047779_RS11575
   MetaNetX MNXR85297

23. GTP 7, 8-8, 9-Dihydrolase, EC 3.5.4.16
   2,5-Diaminopyrimidine nucleoside triphosphate => 2,5-Diamino-6-(5-triphosphoryl-3,4-trihydroxy-2-oxopentyl)- amino-4-oxopyrimidine  (cytosol)
   Genes: ECP03047779_RS11575
   MetaNetX MNXR74388

24. 2-Amino-4-Hydroxy-6- (Erythro-1, 2, 3-Trihydroxypropyl) Dihydropteridine Triphosphate 7, 8-8, 9-Dihydrolase, EC 3.5.4.16
   7,8-dihydroneopterin 3-triphosphate(4-) + H2O => 2,5-Diamino-6-(5-triphosphoryl-3,4-trihydroxy-2-oxopentyl)- amino-4-oxopyrimidine  (cytosol)
   Genes: ECP03047779_RS11575
   MetaNetX MNXR74304

Subsystem: Folate metabolism